One subsystem of Path2Models BMID000000142179, a genome-scale metabolic model of Propionibacterium acidipropionici (strain ATCC 4875 / DSM 20272 / JCM 6432 / NBRC 12425 / NCIMB 8070): 22 reactions and 20 genes.
The model assigns no subsystems; reactions are grouped by the KEGG pathway of their KEGG reaction, so a group may be only a fragment of its pathway. Arrows are two-way because the pipeline did not curate directions.

1. ATP:L-aspartate 4-phosphotransferase, EC 2.7.2.4
   ATP + L-aspartate(1-) <=> 4-phosphonato-L-aspartic acid(2-) + ADP  (intracellular)
   Genes: PACID_06200
   KEGG R00480

2. L-Aspartate-4-semialdehyde:NADP+ oxidoreductase (phosphorylating), EC 1.2.1.11
   H(+) + 4-phosphonato-L-aspartic acid(2-) + NADPH <=> L-aspartate 4-semialdehyde + NADP(+) + phosphate  (intracellular)
   Genes: PACID_28040
   KEGG R02291

3. L-Homoserine:NAD+ oxidoreductase, EC 1.1.1.3
   H(+) + NADH(2-) + L-aspartate 4-semialdehyde <=> L-homoserine zwitterion + NAD(+)  (intracellular)
   Genes: PACID_19700
   KEGG R01773

4. L-homoserine:NADP+ oxidoreductase, EC 1.1.1.3
   H(+) + L-aspartate 4-semialdehyde + NADPH <=> L-homoserine zwitterion + NADP(+)  (intracellular)
   Genes: PACID_19700
   KEGG R01775

5. Acetyl-CoA:L-homoserine O-acetyltransferase, EC 2.3.1.31
   CoA + O-acetyl-L-homoserine zwitterion <=> acetyl-CoA(4-) + L-homoserine zwitterion  (intracellular)
   Genes: PACID_16990
   KEGG R01776

6. acetyl-CoA:L-serine O-acetyltransferase, EC 2.3.1.30
   CoA + O-acetyl-L-serine zwitterion <=> acetyl-CoA(4-) + L-serine  (intracellular)
   Genes: PACID_19440 or PACID_24870
   KEGG R00586

7. L-Serine hydro-lyase, EC 4.3.1.17
   2-aminoacrylic acid + H2O <=> L-serine  (intracellular)
   Genes: PACID_08600
   KEGG R00590

8. 3-Mercaptolactate:NAD+ oxidoreductase, EC 1.1.1.27
   H(+) + NADH(2-) + 3-mercaptopyruvate <=> NAD(+) + 3-Mercaptolactate  (intracellular)
   Genes: PACID_00350 or PACID_00390
   KEGG R03104

9. Methylthioadenosine methylthioribohydrolase, EC 3.2.2.16, 3.2.2.9
   adenine + 5-S-methyl-5-thio-alpha-D-ribofuranose <=> 5'-S-methyl-5'-thioadenosine + H2O  (intracellular)
   Genes: PACID_16700
   KEGG R01401

10. L-cystathionine L-homocysteine-lyase (deaminating; pyruvate-forming), EC 4.4.1.8
   H2O + L-cystathionine dizwitterion <=> homocysteine zwitterion + NH4(+) + pyruvate  (intracellular)
   Genes: PACID_30430
   KEGG R01286

11. 5-Methyltetrahydrofolate:L-homocysteine S-methyltransferase, EC 2.1.1.13, 2.1.1.14
   L-methionine zwitterion + (6S)-5,6,7,8-tetrahydrofolate <=> homocysteine zwitterion + 5-methyltetrahydrofolate(2-)  (intracellular)
   Genes: PACID_17540 or PACID_00410 or PACID_29230
   KEGG R00946

12. 5-Methyltetrahydropteroyltri-L-glutamate:L-homocysteine S-methyltransferase, EC 2.1.1.14
   homocysteine zwitterion + 5-methyltetrahydropteroyltri-L-glutamate(4-) <=> tetrahydropteroyltri-L-glutamate(4-) + L-methionine zwitterion  (intracellular)
   Genes: PACID_00410 or PACID_17540 or PACID_29230
   KEGG R04405

13. ATP:L-methionine S-adenosyltransferase, EC 2.5.1.6
   H2O + ATP + L-methionine zwitterion <=> diphosphate(3-) + S-adenosyl-L-methionine + phosphate  (intracellular)
   Genes: PACID_17660
   KEGG R00177

14. S-Adenosyl-L-methionine:DNA (cytosine-5-)-methyltransferase, EC 2.1.1.37
   H(+) + a DNA 5-methylcytosine + S-adenosyl-L-homocysteine <=> DNA-Cytosines + S-adenosyl-L-methionine  (intracellular)
   Genes: PACID_00950
   KEGG R04858

15. S-Adenosyl-L-methionine:L-homocysteine S-methyltransferase, EC 2.1.1.-, 2.1.1.10
   H(+) + S-adenosyl-L-homocysteine + L-methionine zwitterion <=> homocysteine zwitterion + S-adenosyl-L-methionine  (intracellular)
   Genes: PACID_29230 or PACID_00410 or PACID_17540
   KEGG R00650

16. S-(5-deoxy-D-ribos-5-yl)-L-homocysteine homocysteine-lyase [(4S)-4,5-dihydroxypentan-2,3-dione-forming], EC 4.4.1.21
   homocysteine zwitterion + (S)-4,5-dihydroxypentane-2,3-dione <=> S-(5-deoxy-D-ribos-5-yl)-L-homocysteine zwitterion  (intracellular)
   Genes: PACID_09020
   KEGG R01291

17. S-Adenosyl-L-homocysteine homocysteinylribohydrolase, EC 3.2.2.9
   adenine + S-(5-deoxy-D-ribos-5-yl)-L-homocysteine zwitterion <=> S-adenosyl-L-homocysteine + H2O  (intracellular)
   Genes: PACID_16700
   KEGG R00194

18. Trimethylaminoacetate:L-homosysteine S-methyltransferase, EC 2.1.1.5
   homocysteine zwitterion + betaine <=> N,N-dimethylglycine zwitterion + L-methionine zwitterion  (intracellular)
   Genes: PACID_00410 or PACID_17540 or PACID_29230
   KEGG R02821

19. L-Cystine L-Cysteine-lyase (deaminating), EC 4.4.1.1, 4.4.1.8
   H2O + L-cystine zwitterion <=> NH4(+) + pyruvate + 3-disulfanyl-L-alanine zwitterion  (intracellular)
   Genes: PACID_30430
   KEGG R02408

20. L-Cysteine hydrogen-sulfide-lyase (deaminating; pyruvate-forming), EC 4.1.99.1, 4.4.1.1, 4.4.1.8
   H2O + L-cysteine zwitterion <=> H(+) + NH4(+) + pyruvate + hydrogen sulfide  (intracellular)
   Genes: PACID_30430
   KEGG R00782

21. O3-acetyl-L-serine:hydrogen-sulfide 2-amino-2-carboxyethyltransferase, EC 2.5.1.47, 2.5.1.49, 2.5.1.65, 4.2.99.8
   acetate + L-cysteine zwitterion <=> O-acetyl-L-serine zwitterion + hydrogen sulfide  (intracellular)
   Genes: PACID_03960 or PACID_18580
   KEGG R00897

22. 3-Mercaptopyruvate:cyanide sulfurtransferase, EC 2.8.1.2
   pyruvate + trioxidosulfanidosulfate(1-) <=> 3-mercaptopyruvate + HSO(3)(-)  (intracellular)
   Genes: PACID_04950
   KEGG R03105

Subsystem: Cysteine and methionine metabolism